AGORA2 Prevotella baroniae F0067: genome-scale metabolic model of Prevotella baroniae F0067 (version 2.01)
AGORA2 reconstructs the metabolism of human-associated microbes: drafts from KBase/ModelSEED refined with the DEMETER pipeline (Heinken et al. 2023, PMID 36658342).

The model has 929 reactions, 912 metabolites and 456 genes. Metabolites by compartment: cytoplasm 762, extracellular 75, periplasm 75.
Reactions are grouped by the subsystem they have in other AGORA2 strains.

Subsystems (reactions, genes):
- Transport, periplasmatic: 152, 0
- Glycerophospholipid metabolism: 96, 17
- Exchange/demand reaction: 83, 103
- Fatty acid synthesis: 66, 7
- Nucleotide interconversion: 51, 26
- Lipopolysaccharide biosynthesis: 30, 11
- Cell wall biosynthesis: 27, 15
- Glycolysis/gluconeogenesis: 24, 17
- Folate metabolism: 22, 14
- Valine, leucine, and isoleucine metabolism: 20, 10
- Ubiquinone and other terpenoid-quinone biosynthesis: 19, 5
- Peptide metabolism: 18, 3
- NAD metabolism: 15, 12
- Histidine metabolism: 14, 12
- Methionine and cysteine metabolism: 13, 9
- Glycine, serine, alanine, and threonine metabolism: 13, 16
- Purine synthesis: 12, 12
- Vitamin B2 metabolism: 12, 11
- Pyrimidine synthesis: 12, 17
- Terpenoid backbone biosynthesis: 12, 8
- Vitamin B6 metabolism: 11, 8
- Aminosugar metabolism: 11, 15
- Phenylalanine metabolism: 11, 10
- Pentose phosphate pathway: 11, 9
- Citric acid cycle: 11, 13
- CoA synthesis: 10, 7
- Starch and sucrose metabolism: 10, 10
- Fructose and mannose metabolism: 10, 11
- Purine catabolism: 9, 8
- Arginine and proline metabolism: 9, 9
- Alanine and aspartate metabolism: 9, 10
- Respiration: 9, 2
- Pyrimidine catabolism: 9, 7
- Tryptophan metabolism: 8, 7
- Vitamin B12 metabolism: 6, 0
- Pyruvate metabolism: 5, 5
- Galactose metabolism: 5, 5
- Plant polysaccharide degradation: 5, 2
- Glutamate metabolism: 5, 6
- Urea cycle: 4, 3
- Nucleotide salvage pathway: 4, 3
- Cholesterol metabolism: 4, 3
- Pentose and glucuronate interconversions: 3, 3
- Propanoate metabolism: 3, 6
- Fatty acid oxidation: 3, 3
- Tyrosine metabolism: 3, 5
- Glutathione metabolism: 2, 3
- Butanoate metabolism: 2, 2
- Lysine metabolism: 2, 1
- Nucleotide sugar metabolism: 2, 3
- Sulfur metabolism: 2, 1
- Unassigned: 2, 2
- Oxidative phosphorylation: 2, 0
- Others: 2, 2
- ROS detoxification: 2, 3
- Thiamine metabolism: 2, 2
- Aminobenzoate degradation: 1, 2
- Biotin metabolism: 1, 1
- Beta-alanine metabolism: 1, 1
- Heme synthesis: 1, 1
- tRNA Charging: 1, 1
- Tetrahydrobiopterin metabolism: 1, 1
- Miscellaneous: 1, 0
- Glyoxylate and dicarboxylate metabolism: 1, 2
- Lipoate metabolism: 1, 1
- Reactions with no subsystem: 1, 0